Pathway: Phosphonate and phosphinate metabolism - Faecalibacterium duncaniae JCM 31915
KEGG pathway fdu00440
Organism: Faecalibacterium duncaniae JCM 31915 (Prokaryotes > Bacteria > Clostridia > Faecalibacterium)
Derived from the reference map by orthology, which does not show that the pathway is active here.
Class: Metabolism > Metabolism of other amino acids

Natural products containing carbon-phosphorous bonds, so-called C-P compounds, are derivatives of phosphonate and phosphinate with substitution of alkyl group for hydrogen of phosphorus-hydrogen bonds. C-P compounds have been found in many organisms, but only protists and bacteria, mostly Actinobacteria, have biosynthetic capacity. A common reaction in the biosynthetic pathway is C-P bond forming reaction from phosphoenolpyruvate (PEP) to phosphonopyruvate (PnPy) catalyzed by PEP phosphomutase. 2-Aminoethylphosphonate (AEP) is the most abundant C-P compound in the natural world. AEP derivatives include phosphonoprotein, phosphonoglycan, and phosphonolipid. Other known C-P compounds are bioactive substances used in medicine (antibiotics) and agriculture (herbicide) such as fosfomycin, FR-33289, rhizocticin, and bialaphos.

Reactions:
  alpha-D-Ribose 1,2-cyclic phosphate 5-phosphate => D-Ribose 2,5-bisphosphate. alpha-D-Ribose 1,2-cyclic phosphate 5-phosphate + H2O <=> D-Ribose 2,5-bisphosphate (R10972, EC 3.1.4.57). Catalysed by phosphoribosyl 1,2-cyclic phosphate 1,2-diphosphodiesterase: GXM22_06330.
  D-Ribose 2,5-bisphosphate => D-Ribose 5-phosphate. D-Ribose 2,5-bisphosphate + H2O <=> D-Ribose 5-phosphate + Orthophosphate (R10973, EC 3.1.4.57). Catalysed by phosphoribosyl 1,2-cyclic phosphate 1,2-diphosphodiesterase: GXM22_06330.
